Methane metabolism - Serratia fonticola DSM 4576
KEGG pathway sfw00680
Organism: Serratia fonticola DSM 4576 (Prokaryotes > Bacteria > Enterobacteria > Serratia)
Genes are placed on KEGG's reference pathway by orthology. The organism may not use every step.
Class: Metabolism > Energy metabolism

Methane is metabolized principally by methanotrophs and methanogens in the global carbon cycle. Methanotrophs consume methane as the only source of carbon, while methanogens produce methane as a metabolic byproduct. Methylotrophs, which are microorganisms that can obtain energy for growth by oxidizing one-carbon compounds, such as methanol and methane, are situated between methanotrophs and methanogens. Methanogens can obtain energy for growth by converting a limited number of substrates to methane under anaerobic conditions. Three types of methanogenic pathways are known: CO2 to methane, methanol to methane, and acetate to methane. Methanogens use 2-mercaptoethanesulfonate (CoM; coenzyme M) as the terminal methyl carrier in methanogenesis and have four enzymes for CoM biosynthesis. Coenzyme B-Coenzyme M heterodisulfide reductase (Hdr), requiring for the final reaction steps of methanogenic pathway, is divided into two types: cytoplasmic HdrABC in most methanogens and membrane-bound HdrED in Methanosarcina species. In methanotrophs and methyltrophs methane is oxidized to form formaldehyde, which is at the diverging point for further oxidation to CO2 for energy source and assimilation for biosynthesis. There are three pathways that convert formaldehyde to C2 or C3 compounds: serine pathway, ribulose monophosphate pathway, and xylulose monophosphate pathway. The first two pathways are found in prokaryotes and the third is found in yeast. As a special case of methylotrophs, various amines can be used as carbon sources in trimethylamine metabolism.

Serine biosynthesis, glycerate-3P => serine (module M00020, complete in this genome)
1. 3-Phospho-D-glycerate => 3-Phosphonooxypyruvate. 3-Phospho-D-glycerate + NAD+ <=> 3-Phosphonooxypyruvate + NADH + H+ (R01513, EC 1.1.1.95). Catalysed by D-3-phosphoglycerate dehydrogenase / 2-oxoglutarate reductase: WN53_02420.
2. 3-Phosphonooxypyruvate => O-Phospho-L-serine. O-Phospho-L-serine + 2-Oxoglutarate <=> 3-Phosphonooxypyruvate + L-Glutamate (R04173, EC 2.6.1.52). Catalysed by phosphoserine aminotransferase: WN53_17805.
3. O-Phospho-L-serine => L-Serine. O-Phospho-L-serine + H2O <=> L-Serine + Orthophosphate (R00582, EC 3.1.3.3). Catalysed by phosphoserine phosphatase: serB (WN53_11625).

Formaldehyde assimilation, xylulose monophosphate pathway (module M00344, partly present)
1. Formaldehyde => Glycerone. Reaction R01440. No gene is listed for this step.
2. Glycerone => Glycerone phosphate. Reaction R01011. No gene is listed for this step.
3. Glycerone phosphate <=> D-Fructose 1,6-bisphosphate. D-Fructose 1,6-bisphosphate <=> Glycerone phosphate + D-Glyceraldehyde 3-phosphate (R01068, EC 4.1.2.13). Catalysed by fructose-bisphosphate aldolase, class II: WN53_02475, kbaY (WN53_01440); fructose-bisphosphate aldolase, class I: WN53_00515.
4. D-Fructose 1,6-bisphosphate => D-Fructose 6-phosphate. D-Fructose 1,6-bisphosphate + H2O <=> D-Fructose 6-phosphate + Orthophosphate (R00762, EC 3.1.3.11). Catalysed by fructose-1,6-bisphosphatase II: WN53_07070, WN53_21690; fructose-1,6-bisphosphatase I: WN53_10470.

Further reactions
* Glycine => L-Serine. 5,10-Methylenetetrahydrofolate + Glycine + H2O <=> Tetrahydrofolate + L-Serine (R00945, EC 2.1.2.1). Catalysed by glycine hydroxymethyltransferase: WN53_00845.
* 2-Phospho-D-glycerate <=> Phosphoenolpyruvate. 2-Phospho-D-glycerate <=> Phosphoenolpyruvate + H2O (R00658, EC 4.2.1.11). Catalysed by enolase 1/2/3: eno (WN53_12525).
* Phosphoenolpyruvate => Oxaloacetate. Orthophosphate + Oxaloacetate <=> H2O + Phosphoenolpyruvate + CO2 (R00345, EC 4.1.1.31). Catalysed by phosphoenolpyruvate carboxylase: WN53_06955.
* Oxaloacetate => (S)-Malate. (S)-Malate + NAD+ <=> Oxaloacetate + NADH + H+ (R00342, EC 1.1.1.37). Catalysed by malate dehydrogenase: WN53_10495.
* Acetate <=> Acetyl phosphate. ATP + Acetate <=> ADP + Acetyl phosphate (R00315, EC 2.7.2.1). Catalysed by acetate kinase: WN53_25680.
* Acetyl phosphate <=> Acetyl-CoA. Acetyl-CoA + Orthophosphate <=> CoA + Acetyl phosphate (R00230, EC 2.3.1.8). Catalysed by phosphate acetyltransferase: WN53_25685.
* Acetate <=> Acetyl-CoA. ATP + Acetate + CoA <=> AMP + Diphosphate + Acetyl-CoA (R00235, EC 6.2.1.1). Catalysed by acetyl-CoA synthetase: WN53_10035.
* (2R)-3-Sulfolactate => 3-Sulfopyruvate. (2R)-3-Sulfolactate + NAD+ <=> 3-Sulfopyruvate + NADH + H+ (R07136, EC 1.1.1.37). Catalysed by malate dehydrogenase: WN53_10495.
* D-Fructose 6-phosphate => D-Fructose 1,6-bisphosphate. ATP + D-Fructose 6-phosphate <=> ADP + D-Fructose 1,6-bisphosphate (R00756, EC 2.7.1.11). Catalysed by 6-phosphofructokinase 1: WN53_07110.
* L-Serine => 5,10-Methylenetetrahydromethanopterin. L-Serine + 5,6,7,8-Tetrahydromethanopterin <=> 5,10-Methylenetetrahydromethanopterin + Glycine + H2O (R09099, EC 2.1.2.1). Catalysed by glycine hydroxymethyltransferase: WN53_00845.
* 2-Phospho-D-glycerate <=> 3-Phospho-D-glycerate (R01518, EC 5.4.2.11, 5.4.2.12). Catalysed by 2,3-bisphosphoglycerate-dependent phosphoglycerate mutase: gpmA (WN53_15910); 2,3-bisphosphoglycerate-independent phosphoglycerate mutase: WN53_07225; 2,3-bisphosphoglycerate-dependent phosphoglycerate mutase: WN53_11690.
* Formate => CO2. Formate + NAD+ <=> H+ + CO2 + NADH (R00519, EC 1.17.1.9). Catalysed by formate dehydrogenase major subunit: WN53_08220, WN53_08225; formate dehydrogenase iron-sulfur subunit: WN53_08230; formate dehydrogenase subunit gamma: WN53_08235.
* CO2 => Formate. CO2 + Hydrogen <=> Formate (R12754, EC 1.17.98.5). Catalysed by formate dehydrogenase (hydrogenase) / hydrogen-dependent carbon dioxide reductase: WN53_18420, WN53_18415.
* Pyruvate => Phosphoenolpyruvate. ATP + Pyruvate + H2O <=> AMP + Phosphoenolpyruvate + Orthophosphate (R00199, EC 2.7.9.2). Catalysed by pyruvate, water dikinase: WN53_20055.
* S-(Hydroxymethyl)glutathione => S-Formylglutathione. S-(Hydroxymethyl)glutathione + NAD+ <=> S-Formylglutathione + NADH + H+ (R06983, EC 1.1.1.284). Catalysed by S-(hydroxymethyl)glutathione dehydrogenase / alcohol dehydrogenase: WN53_17015.
* S-Formylglutathione => Formate. S-Formylglutathione + H2O <=> Formate + Glutathione (R00527, EC 3.1.2.12). Catalysed by S-formylglutathione hydrolase: WN53_17010.
* Trimethylamine N-oxide => Trimethylamine. Trimethylamine + 2 Ferricytochrome c + H2O <=> Trimethylamine N-oxide + 2 Ferrocytochrome c + 2 H+ (R02560, EC 1.7.2.3). Catalysed by trimethylamine-N-oxide reductase (cytochrome c): WN53_10090; trimethylamine-N-oxide reductase (cytochrome c): WN53_25040.

Other genes on the map
* WN53_10095: trimethylamine N-oxide reductase cytochrome c-type subunit [K03532]
* WN53_25035: cytochrome C [K03532]
* torD (WN53_10085): chaperone protein TorD [K03533]

Modules complete in this genome
* Serine biosynthesis, glycerate-3P => serine (M00020)
